Glutathione metabolism in Acinetobacter baumannii strain 470.2671
Subsystem of iCN718 strain model 470.2671, a genome-scale metabolic model of Acinetobacter baumannii strain 470.2671. It holds 5 reactions and 8 genes.

1. Alanyl aminopeptidase (cys-gly) (AMPTASECG), EC 3.4.11.1, 3.4.11.2, 3.4.11.23
   Cys Gly C5H10N2O3S + H2O => L-Cysteine + Glycine  (cytosol)
   Genes: ABAYE3540 or ABAYE1469 or ABAYE1209

2. Gamma-glutamylcysteine synthetase (GLUCYS), EC 6.3.2.2
   ATP C10H12N5O13P3 + L-Cysteine + L-Glutamate <=> ADP C10H12N5O10P2 + Gamma-L-Glutamyl-L-cysteine + H+ + Phosphate  (cytosol)
   Genes: ABAYE0116

3. Glutathione synthetase (GTHS), EC 6.3.2.3
   ATP C10H12N5O13P3 + Gamma-L-Glutamyl-L-cysteine + Glycine <=> ADP C10H12N5O10P2 + Reduced glutathione + H+ + Phosphate  (cytosol)
   Genes: ABAYE0147

4. Glutathione peridoxase (GTHPi), EC 1.11.1.9
   2 Reduced glutathione + Hydrogen peroxide <=> Oxidized glutathione + 2 H2O  (cytosol)
   Genes: ABAYE2184 or ABAYE3713

5. Glutathione hydralase (periplasmic) (GTHRDH_syn), EC 3.4.19, 3.4.19.13
   Reduced glutathione + H2O => Cys Gly C5H10N2O3S + L-Glutamate  (cytosol)
   Genes: ABAYE2905